Lipopolysaccharide biosynthesis in Escherichia coli KTE64
Subsystem of AGORA2 Escherichia coli KTE64, a genome-scale metabolic model of Escherichia coli KTE64, version 2.01. It holds 30 reactions and 29 genes.

1. 3-deoxy-D-manno-octulosonic-acid 8-phosphate synthease, reversible (KDOPSr), EC 2.5.1.55
   D-Arabinose 5-phosphate + Water + Phosphoenolpyruvate <=> 3-Deoxy-D-manno-octulosonate 8-phosphate + hydrogenphosphate  (cytosol)
   Genes: A1U1_RS18615

2. 3-deoxy-manno-octulosonate-8-phosphatase (KDOPP), EC 3.1.3.45
   Water + 3-Deoxy-D-manno-octulosonate 8-phosphate => 3-Deoxy-D-manno-2-octulosonate + hydrogenphosphate  (cytosol)
   Genes: A1U1_RS08030

3. 3-deoxy-manno-octulosonate cytidylyltransferase (KDOCT2), EC 2.7.7.38
   CTP + 3-Deoxy-D-manno-2-octulosonate => CMP-3-deoxy-D-manno-octulosonate + Diphosphate  (cytosol)
   Genes: (A1U1_RS20285 or WP_000011594.1) or (A1U1_RS01085 or A1U1_RS17755 or WP_000922446.1)

4. 3-deoxy-D-manno-octulosonic acid transferase (CDOSKT), EC 2.4.99.13
   CMP-3-deoxy-D-manno-octulosonate + KDO-lipid IV(A) <=> CMP + proton + KDO(2)-lipid IV(A)  (cytosol)

5. Endotoxin Synthesis (lauroyl transferase) (EDTXS1), EC 2.3.1.-
   Dodecanoyl-ACP (n-C12:0ACP) + KDO(2)-lipid IV(A) => acyl carrier protein + KDO(2)-lipid IV(A) with laurate  (cytosol)
   Genes: A1U1_RS12315 or A1U1_RS19555 or A1U1_RS15305

6. Endotoxin Synthesis (myristoyl transferase) (EDTXS2), EC 2.3.1.-
   KDO(2)-lipid IV(A) with laurate + Myristoyl-ACP (n-C14:0ACP) => acyl carrier protein + KDO(2)-lipid (A)  (cytosol)

7. heptosyltransferase I (LPS core synthesis) (HEPT1), EC 2.4.1.-
   ADP-L-glycero-D-manno-heptose + KDO(2)-lipid (A) => ADP + proton + heptosyl-kdo2-lipidA  (cytosol)
   Genes: A1U1_RS05945

8. heptosyltransferase II (LPS core synthesis) (HEPT2), EC 2.4.1.-
   ADP-L-glycero-D-manno-heptose + heptosyl-kdo2-lipidA => ADP + proton + heptosyl-heptosyl-kdo2-lipidA  (cytosol)
   Genes: A1U1_RS05950

9. LPS heptose kinase I (LPS core synthesis) (HEPK1), EC 2.7.1.166
   ATP + heptosyl-heptosyl-kdo2-lipidA => ADP + proton + phospho-heptosyl-heptosyl-kdo2-lipidA  (cytosol)
   Genes: A1U1_RS05910

10. heptosyltransferase III (LPS core synthesis) (HEPT3), EC 2.4.1.-
   ADP-L-glycero-D-manno-heptose + phospho-heptosyl-heptosyl-kdo2-lipidA => ADP + proton + heptosyl-phospho-heptosyl-heptosyl-kdo2-lipidA  (cytosol)
   Genes: A1U1_RS05900

11. LPS heptose kinase II (LPS core synthesis) (HEPK2), EC 2.7.1.167
   ATP + heptosyl-phospho-heptosyl-heptosyl-kdo2-lipidA => ADP + proton + phospho-heptosyl-phospho-heptosyl-heptosyl-kdo2-lipidA  (cytosol)
   Genes: A1U1_RS05925

12. 3-deoxy-D-manno-octulosonic acid transferase III (LPS core biosynthesis) (MOAT3C), EC 2.4.99.12
   CMP-3-deoxy-D-manno-octulosonate + phospho-heptosyl-phospho-heptosyl-heptosyl-kdo2-lipidA => CMP + proton + kdo-phospho-heptosyl-phospho-heptosyl-heptosyl-kdo2-lipidA  (cytosol)

13. rhamnosyltransferase I (LPS core biosynthesis) (RHAT1), EC 2.4.1.-
   dTDP-L-rhamnose + kdo-phospho-heptosyl-phospho-heptosyl-heptosyl-kdo2-lipidA => dTDP + proton + inner core oligosaccharide lipid A (E coli)  (cytosol)

14. glucosyltransferase I (LPS core synthesis) (GLCTR1), EC 2.4.1.-
   inner core oligosaccharide lipid A (E coli) + UDPglucose => glucosyl-inner core oligosaccharide lipid A + proton + UDP  (cytosol)
   Genes: A1U1_RS05905

15. galactosyltransferase I (LPS core synthesis) (GALT1), EC 2.4.1.-
   glucosyl-inner core oligosaccharide lipid A + UDPglucose => galactosyl-glucosyl-inner core oligosaccharide lipid A + proton + UDP  (cytosol)

16. glucosyltransferase II (LPS core synthesis) (GLCTR2), EC 2.4.1.-
   galactosyl-glucosyl-inner core oligosaccharide lipid A + UDPglucose => glucosyl-galactosyl-glucosyl-inner core oligosaccharide lipid A + proton + UDP  (cytosol)

17. glucosyltransferase III (LPS core synthesis) (GLCTR3), EC 2.4.1.-
   glucosyl-galactosyl-glucosyl-inner core oligosaccharide lipid A + UDPglucose => glucosyl-glucosyl-galactosyl-glucosyl-inner core oligosaccharide lipid A + proton + UDP  (cytosol)
   Genes: A1U1_RS05930

18. heptosyltransferase IV (LPS core synthesis) (HEPT4), EC 2.4.1.56
   ADP-L-glycero-D-manno-heptose + glucosyl-glucosyl-galactosyl-glucosyl-inner core oligosaccharide lipid A => ADP + core oligosaccharide lipid A + proton  (cytosol)

19. 3-deoxy-D-manno-octulosonic acid transferase (MOAT), EC 2.4.99.12
   CMP-3-deoxy-D-manno-octulosonate + 2,3,23-Tetrakis(beta-hydroxymyristoyl)-D-glucosaminyl-1,6-beta-D-glucosamine 1,4-bisphosphate => CMP + proton + KDO-lipid IV(A)  (cytosol)

20. sedoheptulose 7-phosphate isomerase (reversible) (S7PIr), EC 5.3.1.-
   Sedoheptulose 7-phosphate <=> D-Glycero-D-manno-heptose 7-phosphate  (cytosol)

21. D-glycero-D-manno-heptose 7-phosphate kinase (GMHEPK), EC 2.7.1.167, 2.7.7.70
   ATP + D-Glycero-D-manno-heptose 7-phosphate => ADP + D-Glycero-D-manno-heptose 1,7-bisphosphate + proton  (cytosol)

22. D-glycero-D-manno-heptose 1,7-bisphosphate phosphatase (GMHEPPA), EC 3.1.3.82, 3.1.3.83
   D-Glycero-D-manno-heptose 1,7-bisphosphate + Water => D-Glycero-D-manno-heptose 1-phosphate + hydrogenphosphate  (cytosol)
   Genes: A1U1_RS00955

23. D-glycero-D-manno-hepose 1-phosphate adenyltransferase (GMHEPAT), EC 2.7.1.167, 2.7.7.70
   ATP + D-Glycero-D-manno-heptose 1-phosphate + proton => ADP-D-glycero-D-manno-heptose + Diphosphate  (cytosol)

24. ADP-D-glycero-D-manno-heptose epimerase (AGMHE), EC 5.1.3.20
   ADP-D-glycero-D-manno-heptose => ADP-L-glycero-D-manno-heptose  (cytosol)
   Genes: A1U1_RS05955

25. dTDP-4-dehydrorhamnose reductase, reversible (TDPDRRr), EC 1.1.1.133
   dTDP-4-dehydro-6-deoxy-L-mannose(2-) + proton + Nicotinamide adenine dinucleotide phosphate - reduced <=> dTDP-L-rhamnose + Nicotinamide adenine dinucleotide phosphate  (cytosol)
   Genes: A1U1_RS14215 or A1U1_RS14215

26. UDP-3-O-acetylglucosamine deacetylase (UHGADA), EC 3.5.1.108
   Water + UDP-3-O-(3-hydroxytetradecanoyl)-N-acetylglucosamine => Acetate + UDP-3-O-(3-hydroxytetradecanoyl)-D-glucosamine  (cytosol)
   Genes: WP_000595482.1 or A1U1_RS01460

27. UDP-3-O-(3-hydroxymyristoyl)glucosamine acyltransferase (U23GAAT), EC 2.3.1.191
   (R)-3-Hydroxytetradecanoyl-[acyl-carrier protein] + UDP-3-O-(3-hydroxytetradecanoyl)-D-glucosamine => acyl carrier protein + proton + UDP-2,3-bis(3-hydroxytetradecanoyl)glucosamine  (cytosol)
   Genes: A1U1_RS01065 or A1U1_RS15345

28. Lipid A disaccaride synthase (LPADSS), EC 2.4.1.182
   2,3-Bis(3-hydroxytetradecanoyl)-beta-D-glucosaminyl 1-phosphate + UDP-2,3-bis(3-hydroxytetradecanoyl)glucosamine => proton + Lipid A Disaccharide + UDP  (cytosol)
   Genes: WP_000139667.1 or A1U1_RS01050

29. Tetraacyldisaccharide 4kinase (TDSK), EC 2.7.1.130
   ATP + Lipid A Disaccharide => ADP + proton + 2,3,23-Tetrakis(beta-hydroxymyristoyl)-D-glucosaminyl-1,6-beta-D-glucosamine 1,4-bisphosphate  (cytosol)
   Genes: WP_000570540.1 or A1U1_RS20300

30. UDP-sugar hydrolase (USHD), EC 3.6.1.45
   Water + UDP-2,3-bis(3-hydroxytetradecanoyl)glucosamine => 2 proton + 2,3-Bis(3-hydroxytetradecanoyl)-beta-D-glucosaminyl 1-phosphate + UMP  (cytosol)
   Genes: A1U1_RS22355

Genes: A1U1_RS05955, A1U1_RS12315, A1U1_RS19555, A1U1_RS15305, A1U1_RS05905, A1U1_RS05930, A1U1_RS00955, A1U1_RS05910, A1U1_RS05925, A1U1_RS05945, A1U1_RS05950, A1U1_RS05900, A1U1_RS20285, WP_000011594.1, A1U1_RS01085, A1U1_RS17755, WP_000922446.1, A1U1_RS08030, A1U1_RS18615, WP_000139667.1, A1U1_RS01050, A1U1_RS14215, WP_000570540.1, A1U1_RS20300, A1U1_RS01065, A1U1_RS15345, WP_000595482.1, A1U1_RS01460, A1U1_RS22355